Phospholipid Biosynthesis CL(14:1(9Z)/14:1(9Z)/16:1(9Z)/20:0) (PW759894)

Organism: Escherichia coli
Category: Metabolic

Description:
Phospholipids are membrane components in E. coli. The major phospholipids of E. coli are phosphatidylethanolamine, phosphatidylglycerol and cardiolipin. All phospholipids contain sn-glycerol-3-phosphate esterified with fatty acids at the sn-1 and sn-2 positions. The reaction starts from a glycerone phosphate (dihydroxyacetone phosphate) produced in glycolysis. The glycerone phosphate is transformed to a sn-glycerol 3-phosphate (glycerol 3 phosphate) by NADPH driven glycerol-3-phosphate dehydrogenase. Sn-glycerol 3-phosphate is transformed to a 1-acyl-sn-glycerol 3-phosphate(1-oleyl-2-lyso-phosphatidate , 1-palmitoylglycerol 3-phosphate , 1-stearoyl-sn-glycerol 3-phosphate). This can be achieve by a sn-glycerol-3-phosphate 1-0-acyltransferase that interacts either with a long-chain acyl-CoA or with an acyl-[acp]. The 1-acyl-sn-glycerol 3-phosphate is transformed into a 1,2-diacyl-sn-glycerol 3-phosphate through a 1-acylglycerol-3-phosphate O-acyltransferase. This compound is then converted into a CPD-diacylglycerol through a CTP (phosphatidate cytididyltransferase. CPD-diacylglycerol can be transformed either to a L-1-phosphatidylserine or a L-1-phosphatidylglycerol-phosphate through a phosphatidylserine synthase or a phosphatidylglycerophosphate synthase respectively. The L-1-phosphatidylserine transforms into L-1-phosphatidylethanolamine through a phosphatidylserine decarboxylase, o the other hand L-1-phosphatidylglycerol-phosphate gets transformed into a L-1-phosphatidyl-glycerol through a phosphatidylglycerophosphatase. These 2 products combines produce a cardiolipin and a ethanolamine. The L-1 phosphatidyl-glycerol can also interact with cardiolipin synthase resulting in a glycerol and a cardiolipin.

References:
PMID 26443744